One subsystem of 102611.3 (emmamglass/Bacterial_Pathogens_GENRE_Database), a genome-scale metabolic model of Helicobacter pylori J166: 6 reactions and 11 genes.
The model file names no subsystems; reactions are grouped by the subsystem or pathway that their identifiers have in BiGG, VMH, KEGG or MetaCyc, so a group may be only a fragment of its pathway.
The model names genes by KEGG entries, such as ddl:Desdi_1809. These are probably homologs, not this organism's own genes.

- Glycolate + O2 => H2O2 + Glyoxalate in the cytosol. (S)-2-Hydroxy-Acid Oxidase (EC 1.1.3.15), encoded by ddl:Desdi_1809 or dao:Desac_0637 or ftq:RO31_1351 or hpl:HPB8_693 or hpg:HPG27_628.
- NAD + Glycolate <=> NADH + Glyoxalate + H+ in the cytosol. Glycolate dehydrogenase (NAD) (EC 1.1.1.26, 1.1.1.29, 1.1.99.14), encoded by hpe:HPELS_00500.
- 4-Hydroxy-2-oxoglutarate <=> Pyruvate + Glyoxalate in the cytosol. 2-Keto-4-Hydroxyglutaric Aldolase (EC 4.1.3.16, 4.1.3.42), encoded by hpj:jhp_1025.
- 10-Formyltetrahydrofolate + H2O <=> Formate + H+ + Tetrahydrofolate in the cytosol. Formyltetrahydrofolate Hydrolase (EC 3.5.1.10), encoded by hpys:HPSA20_1487.
- NAD + Formate => NADH + CO2 in the cytosol. Nad+ Oxidoreductase (EC 1.17.1.9, 1.2.1.2), encoded by ade:Adeh_3756.
- 2 H2O2 => 2 H2O + O2 in the cytosol. CAT (EC 1.11.1.21, 1.11.1.6), encoded by hpl:HPB8_1087 or hpi:hp908_0482.

Subsystem: Glyoxylate and dicarboxylate metabolism